Glycerophospholipid metabolism in Streptococcus pneumoniae CDC3059 06
Subsystem of AGORA2 Streptococcus pneumoniae CDC3059 06, a genome-scale metabolic model of Streptococcus pneumoniae CDC3059 06, version 2.01. It holds 122 reactions and 14 genes.

- 14-methyl-hexa-decanoyl-ACP + CoA <-> acyl carrier protein + fa12coa,Anteiso-C17:0 CoA Anteisoheptadecanoyl-CoA in the cytosol. 14-methyl-hexa-decanoyl-ACP[acyl-carrier-protein] transferase (EC 2.3.1.180), encoded by SP305906_RS14795.
- 2-methylbutanoyl-CoA(4-) + acyl carrier protein <-> 2-methylbutanoyl-ACP,2-methylbutyryl-ACP + CoA in the cytosol. 2-methylbutanoyl-CoA[acyl-carrier-protein] transferase (EC 2.3.1.180), encoded by SP305906_RS14795.
- 12-methyl-tetra-decanoyl-ACP + CoA <-> acyl carrier protein + fa4coa,Anteiso-C15:0 CoA Anteisopentadecanoyl-CoA in the cytosol. 12-methyl-tetra-decanoyl-ACP[acyl-carrier-protein] transferase (EC 2.3.1.180), encoded by SP305906_RS14795.
- acyl carrier protein + isobutyryl-CoA(4-) <-> 2-methylpropionyl-ACP,isobutyryl-ACP + CoA in the cytosol. 2-methylpropionyl-CoA[acyl-carrier-protein] transferase (EC 2.3.1.180), encoded by SP305906_RS14795.
- 14-methyl-pentadecanoyl-ACP + CoA <-> acyl carrier protein + fa6coa,Iso-C16:0 CoA Isohexadecanoyl-CoA in the cytosol. 14-methyl-pentadecanoyl-ACP[acyl-carrier-protein] transferase (EC 2.3.1.180), encoded by SP305906_RS14795.
- 15-methyl-hexa-decanoyl-ACP + CoA <-> acyl carrier protein + fa11coa, Iso-C17:0 CoA Isoheptadecanoyl-CoA in the cytosol. 15-methyl-hexa-decanoyl-ACP[acyl-carrier-protein] transferase (EC 2.3.1.180), encoded by SP305906_RS14795.
- 13-methyl-tetra-decanoyl-ACP + CoA <-> acyl carrier protein + fa3coa,Iso-C15:0 CoA Isopentadecanoyl-CoA in the cytosol. 13-methyl-tetra-decanoyl-ACP[acyl-carrier-protein] transferase (EC 2.3.1.180), encoded by SP305906_RS14795.
- 12-methyl-tridecanoyl-ACP + CoA <-> acyl carrier protein + fa1coa,Iso-C14:0 CoA Isotetradecanoyl-CoA in the cytosol. 12-methyl-tridecanoyl-ACP[acyl-carrier-protein] transferase (EC 2.3.1.180), encoded by SP305906_RS14795.
- acyl carrier protein + Isovaleryl-CoA <-> 3-methylbutanoyl-ACP,isovaleryl-ACP + CoA in the cytosol. 3-methylbutanoyl-CoA[acyl-carrier-protein] transferase (EC 2.3.1.180), encoded by SP305906_RS14795.
- CoA + Palmitoyl-ACP (n-C16:0ACP) <-> acyl carrier protein + Palmitoyl-CoA (n-C16:0CoA) in the cytosol. hexadecanoyl-ACP[acyl-carrier-protein] transferase (EC 2.3.1.180), encoded by SP305906_RS14795.
- CoA + Octadecanoyl-ACP (n-C18:0ACP) <-> acyl carrier protein + Stearoyl-CoA (n-C18:0CoA) in the cytosol. stearyl-ACP[acyl-carrier-protein] transferase (EC 2.3.1.180), encoded by SP305906_RS14795.
- CoA + Myristoyl-ACP (n-C14:0ACP) <-> acyl carrier protein + Tetradecanoyl-CoA (n-C14:0CoA) in the cytosol. tetradecanoyl-ACP[acyl-carrier-protein] transferase (EC 2.3.1.180), encoded by SP305906_RS14795.
- 1-tetradecanoyl-sn-glycerol 3-phosphate + Tetradecanoyl-CoA (n-C14:0CoA) -> CoA + 1,2-ditetradecanoyl-sn-glycerol 3-phosphate in the cytosol. myristoyl-1-acylglycerol-3-phosphate O-acyltransferase (EC 2.3.1.51), encoded by SP305906_RS08220.
- CTP + H+ + 1,2-ditetradecanoyl-sn-glycerol 3-phosphate -> CDP-1,2-ditetradecanoylglycerol + Diphosphate in the cytosol. CDP-diacylglycerol synthetase (n-C14:0) (EC 2.7.7.41), encoded by SP305906_RS10075.
- CDP-1,2-ditetradecanoylglycerol + Glycerol 3-phosphate -> CMP + H+ + Phosphatidylglycerophosphate (ditetradecanoyl, n-C14:0) in the cytosol. Phosphatidylglycerol synthase (n-C14:0) (EC 2.7.8.5), encoded by SP305906_RS10385.
- H2O + Phosphatidylglycerophosphate (ditetradecanoyl, n-C14:0) -> Phosphatidylglycerol (ditetradecanoyl, n-C14:0) + phosphate in the cytosol. phosphatidylglycerol phosphate phosphatase (n-C14:0) (EC 3.1.3.27), encoded by SP305906_RS13705.
- 2 Phosphatidylglycerol (ditetradecanoyl, n-C14:0) <-> cardiolipin (tetratetradecanoyl, n-C14:0) + Glycerol in the cytosol. myristoyl-cardiolipin synthase (EC 2.7.8.-), encoded by SP305906_RS09785.
- 2 Phosphatidylglycerol (dihexadecanoyl, n-C16:0) <-> cardiolipin (tetrahexadecanoyl, n-C16:0) + Glycerol in the cytosol. palmitoyl-cardiolipin synthase (EC 2.7.8.-), encoded by SP305906_RS09785.
- 2 Phosphatidylglycerol (dioctadecanoyl, n-C18:0) <-> cardiolipin (tetraoctadecanoyl, n-C18:0) + Glycerol in the cytosol. stearoyl-cardiolipin synthase (EC 2.7.8.-), encoded by SP305906_RS09785.
- 2 Phosphatidylglycerol (12-methyl-tetradecanoyl, anteiso-C15) <-> cardiolipin (12-methyl-tetradecanoyl, anteiso-C15) + Glycerol in the cytosol. anteisopentadecanoyl-cardiolipin synthase (EC 2.7.8.-), encoded by SP305906_RS09785.
- 2 Phosphatidylglycerol (14-methyl-hexadecanoyl, anteiso-C17) <-> cardiolipin (14-methyl-hexadecanoyl, anteiso-C17) + Glycerol in the cytosol. anteisoheptadecanoyl-cardiolipin synthase (EC 2.7.8.-), encoded by SP305906_RS09785.
- 2 Phosphatidylglycerol (12-methyltridecanoyl, iso-C14) <-> cardiolipin (12-methyl-tridecanoyl, iso-C14) + Glycerol in the cytosol. isotetradecanoyl-cardiolipin synthase (EC 2.7.8.-), encoded by SP305906_RS09785.
- 2 Phosphatidylglycerol (13-methyltetradecanoyl, iso-C15) <-> cardiolipin (13-methyl-tetradecanoyl, iso-C15) + Glycerol in the cytosol. isopentadecanoyl-cardiolipin synthase (EC 2.7.8.-), encoded by SP305906_RS09785.
- 2 Phosphatidylglycerol (14-methylpentadecanoyl, iso-C16) <-> cardiolipin (14-methyl-pentadecanoyl, iso-C16) + Glycerol in the cytosol. isohexadecanoyl-cardiolipin synthase (EC 2.7.8.-), encoded by SP305906_RS09785.
- 2 Phosphatidylglycerol (15-methyl-hexadecanoyl, iso-C17) <-> cardiolipin (15-methyl-hexadecanoyl, iso-C17) + Glycerol in the cytosol. isoheptadecanoyl-cardiolipin synthase (EC 2.7.8.-), encoded by SP305906_RS09785.
- Glycerol + NAD+ -> glycerone + H+ + NADH in the cytosol. Glycerol dehydrogenase (EC 1.1.1.6), encoded by SP305906_RS10035.
- ATP + Glycerol -> ADP + Glycerol 3-phosphate + H+ in the cytosol. Glycerol Kinase (EC 2.7.1.30), encoded by SP305906_RS10585.
- Dodecanoyl-ACP (n-C12:0ACP) + Glycerol 3-phosphate -> 1-acyl-sn-glycerol 3-phosphate(2-) + acyl carrier protein in the cytosol. glycerol-3-phosphate acyltransferase (C12:0) (EC 2.3.1.15), encoded by SP305906_RS06010 and SP305906_RS09100.
- 1-acyl-sn-glycerol 3-phosphate(2-) + Dodecanoyl-ACP (n-C12:0ACP) -> acyl carrier protein + 1,2-didodecanoyl-sn-glycerol 3-phosphate in the cytosol. 1-tetradecanoyl-sn-glycerol 3-phosphate O-acyltransferase (n-C12:0) (EC 2.3.1.51), encoded by SP305906_RS08220.
- CTP + H+ + 1,2-didodecanoyl-sn-glycerol 3-phosphate -> CDP-1,2-didodecanoylglycerol + Diphosphate in the cytosol. CDP-diacylglycerol synthetase (n-C12:0) (EC 2.7.7.41), encoded by SP305906_RS10075.
- CDP-1,2-didodecanoylglycerol + Glycerol 3-phosphate -> CMP + H+ + Phosphatidylglycerophosphate (didodecanoyl, n-C12:0) in the cytosol. Phosphatidylglycerol synthase (n-C12:0) (EC 2.7.8.5), encoded by SP305906_RS10385.
- H2O + Phosphatidylglycerophosphate (didodecanoyl, n-C12:0) -> Phosphatidylglycerol (didodecanoyl, n-C12:0) + phosphate in the cytosol. phosphatidylglycerol phosphate phosphatase (n-C14:0) (EC 3.1.3.27), encoded by SP305906_RS13705.
- Glycerol 3-phosphate + Myristoyl-ACP (n-C14:0ACP) -> 1-tetradecanoyl-sn-glycerol 3-phosphate + acyl carrier protein in the cytosol. glycerol-3-phosphate acyltransferase (C14:0) (EC 2.3.1.15), encoded by SP305906_RS06010 and SP305906_RS09100.
- 1-tetradecanoyl-sn-glycerol 3-phosphate + Myristoyl-ACP (n-C14:0ACP) -> acyl carrier protein + 1,2-ditetradecanoyl-sn-glycerol 3-phosphate in the cytosol. 1-tetradecanoyl-sn-glycerol 3-phosphate O-acyltransferase (n-C14:0) (EC 2.3.1.51), encoded by SP305906_RS08220.
- Glycerol 3-phosphate + cis-tetradec-7-enoyl-[acyl-carrier protein] (n-C14:1) -> 1-tetradec-7-enoyl-sn-glycerol 3-phosphate + acyl carrier protein in the cytosol. glycerol-3-phosphate acyltransferase (C14:1) (EC 2.3.1.15), encoded by SP305906_RS09100 and SP305906_RS06010.
- 1-tetradec-7-enoyl-sn-glycerol 3-phosphate + cis-tetradec-7-enoyl-[acyl-carrier protein] (n-C14:1) -> acyl carrier protein + 1,2-ditetradec-7-enoyl-sn-glycerol 3-phosphate in the cytosol. 1-tetradec-7-enoyl-sn-glycerol 3-phosphate O-acyltransferase (n-C14:1) (EC 2.3.1.51), encoded by SP305906_RS08220.
- CTP + H+ + 1,2-ditetradec-7-enoyl-sn-glycerol 3-phosphate -> CDP-1,2-ditetradec-7-enoylglycerol + Diphosphate in the cytosol. CDP-diacylglycerol synthetase (n-C14:1) (EC 2.7.7.41), encoded by SP305906_RS10075.
- CDP-1,2-ditetradec-7-enoylglycerol + Glycerol 3-phosphate -> CMP + H+ + Phosphatidylglycerophosphate (ditetradec-7-enoyl, n-C14:1) in the cytosol. Phosphatidylglycerol synthase (n-C14:1) (EC 2.7.8.5), encoded by SP305906_RS10385.
- H2O + Phosphatidylglycerophosphate (ditetradec-7-enoyl, n-C14:1) -> Phosphatidylglycerol (ditetradec-7-enoyl, n-C14:1) + phosphate in the cytosol. phosphatidylglycerol phosphate phosphatase (n-C14:1) (EC 3.1.3.27), encoded by SP305906_RS13705.
- Glycerol 3-phosphate + Palmitoyl-ACP (n-C16:0ACP) -> 1-hexadecanoyl-sn-glycerol 3-phosphate + acyl carrier protein in the cytosol. glycerol-3-phosphate acyltransferase (C16:0) (EC 2.3.1.15), encoded by SP305906_RS06010 and SP305906_RS09100.
- 1-hexadecanoyl-sn-glycerol 3-phosphate + Palmitoyl-CoA (n-C16:0CoA) -> CoA + 1,2-dihexadecanoyl-sn-glycerol 3-phosphate in the cytosol. palmitoyl-1-acylglycerol-3-phosphate O-acyltransferase (EC 2.3.1.51), encoded by SP305906_RS08220.
- CTP + H+ + 1,2-dihexadecanoyl-sn-glycerol 3-phosphate -> CDP-1,2-dihexadecanoylglycerol + Diphosphate in the cytosol. CDP-diacylglycerol synthetase (n-C16:0) (EC 2.7.7.41), encoded by SP305906_RS10075.
- CDP-1,2-dihexadecanoylglycerol + Glycerol 3-phosphate -> CMP + H+ + Phosphatidylglycerophosphate (dihexadecanoyl, n-C16:0) in the cytosol. Phosphatidylglycerol synthase (n-C16:0) (EC 2.7.8.5), encoded by SP305906_RS10385.
- H2O + Phosphatidylglycerophosphate (dihexadecanoyl, n-C16:0) -> Phosphatidylglycerol (dihexadecanoyl, n-C16:0) + phosphate in the cytosol. phosphatidylglycerol phosphate phosphatase (n-C16:0) (EC 3.1.3.27), encoded by SP305906_RS13705.
- 1-hexadecanoyl-sn-glycerol 3-phosphate + Palmitoyl-ACP (n-C16:0ACP) -> acyl carrier protein + 1,2-dihexadecanoyl-sn-glycerol 3-phosphate in the cytosol. 1-hexadecanoyl-sn-glycerol 3-phosphate O-acyltransferase (n-C16:0) (EC 2.3.1.51), encoded by SP305906_RS08220.
- Glycerol 3-phosphate + cis-hexadec-9-enoyl-[acyl-carrier protein] (n-C16:1) -> 1-hexadec-9-enoyl-sn-glycerol 3-phosphate + acyl carrier protein in the cytosol. glycerol-3-phosphate acyltransferase (C16:1) (EC 2.3.1.15), encoded by SP305906_RS06010 and SP305906_RS09100.
- 1-hexadec-9-enoyl-sn-glycerol 3-phosphate + cis-hexadec-9-enoyl-[acyl-carrier protein] (n-C16:1) -> acyl carrier protein + 1,2-dihexadec-9-enoyl-sn-glycerol 3-phosphate in the cytosol. 1-hexadec-7-enoyl-sn-glycerol 3-phosphate O-acyltransferase (n-C16:1) (EC 2.3.1.51), encoded by SP305906_RS08220.
- CTP + H+ + 1,2-dihexadec-9-enoyl-sn-glycerol 3-phosphate -> CDP-1,2-dihexadec-9-enoylglycerol + Diphosphate in the cytosol. CDP-diacylglycerol synthetase (n-C16:1) (EC 2.7.7.41), encoded by SP305906_RS10075.
- CDP-1,2-dihexadec-9-enoylglycerol + Glycerol 3-phosphate -> CMP + H+ + Phosphatidylglycerophosphate (dihexadec-9-enoyl, n-C16:1) in the cytosol. Phosphatidylglycerol synthase (n-C16:1) (EC 2.7.8.5), encoded by SP305906_RS10385.
- H2O + Phosphatidylglycerophosphate (dihexadec-9-enoyl, n-C16:1) -> Phosphatidylglycerol (dihexadec-9-enoyl, n-C16:1) + phosphate in the cytosol. phosphatidylglycerol phosphate phosphatase (n-C16:1) (EC 3.1.3.27), encoded by SP305906_RS13705.
- Glycerol 3-phosphate + Octadecanoyl-ACP (n-C18:0ACP) -> 1-octadecanoyl-sn-glycerol 3-phosphate + acyl carrier protein in the cytosol. glycerol-3-phosphate acyltransferase (C18:0) (EC 2.3.1.15), encoded by SP305906_RS06010 and SP305906_RS09100.
- 1-octadecanoyl-sn-glycerol 3-phosphate + Stearoyl-CoA (n-C18:0CoA) -> CoA + 1,2-dioctadecanoyl-sn-glycerol 3-phosphate in the cytosol. stearoyl-1-acylglycerol-3-phosphate O-acyltransferase (EC 2.3.1.51), encoded by SP305906_RS08220.
- CTP + H+ + 1,2-dioctadecanoyl-sn-glycerol 3-phosphate -> CDP-1,2-dioctadecanoylglycerol + Diphosphate in the cytosol. CDP-diacylglycerol synthetase (n-C18:0) (EC 2.7.7.41), encoded by SP305906_RS10075.
- CDP-1,2-dioctadecanoylglycerol + Glycerol 3-phosphate -> CMP + H+ + Phosphatidylglycerophosphate (dioctadecanoyl, n-C18:0) in the cytosol. Phosphatidylglycerol synthase (n-C18:0) (EC 2.7.8.5), encoded by SP305906_RS10385.
- H2O + Phosphatidylglycerophosphate (dioctadecanoyl, n-C18:0) -> Phosphatidylglycerol (dioctadecanoyl, n-C18:0) + phosphate in the cytosol. phosphatidylglycerol phosphate phosphatase (n-C18:0) (EC 3.1.3.27), encoded by SP305906_RS13705.
- CDP-1,2-dioctadecanoylglycerol + L-serine -> CMP + H+ + phosphatidylserine (dioctadecanoyl, n-C18:0) in the cytosol. Phosphatidylserine syntase (n-C18:0) (EC 2.7.8.8), no gene assigned.
- H+ + phosphatidylserine (dioctadecanoyl, n-C18:0) -> CO2 + phosphatidylethanolamine (dioctadecanoyl, n-C18:0) in the cytosol. Phosphatidylserine decarboxylase (n-C18:0) (EC 4.1.1.65), no gene assigned.
- H2O + 1,2-dioctadecanoyl-sn-glycerol 3-phosphate -> 1,2-Diacyl-sn-glycerol (dioctadecanoyl, n-C18:0) + phosphate in the cytosol. Phosphatidate phosphatase (n-C18:0) (EC 3.1.3.4), no gene assigned.
- 1,2-Diacyl-sn-glycerol (dioctadecanoyl, n-C18:0) + ATP -> ADP + H+ + 1,2-dioctadecanoyl-sn-glycerol 3-phosphate in the cytosol. diacylglycerol kinase (n-C18:0) (EC 2.7.1.107), encoded by SP305906_RS12160.
- 1-octadecanoyl-sn-glycerol 3-phosphate + Octadecanoyl-ACP (n-C18:0ACP) -> acyl carrier protein + 1,2-dioctadecanoyl-sn-glycerol 3-phosphate in the cytosol. 1-octadecanoyl-sn-glycerol 3-phosphate O-acyltransferase (n-C18:0) (EC 2.3.1.51), encoded by SP305906_RS08220.
- Glycerol 3-phosphate + cis-octadec-11-enoyl-[acyl-carrier protein] (n-C18:1) -> 1-octadec-11-enoyl-sn-glycerol 3-phosphate + acyl carrier protein in the cytosol. glycerol-3-phosphate acyltransferase (C18:1) (EC 2.3.1.15), encoded by SP305906_RS09100 and SP305906_RS06010.
- 1-octadec-11-enoyl-sn-glycerol 3-phosphate + cis-octadec-11-enoyl-[acyl-carrier protein] (n-C18:1) -> acyl carrier protein + 1,2-dioctadec-11-enoyl-sn-glycerol 3-phosphate in the cytosol. 1-octadec-7-enoyl-sn-glycerol 3-phosphate O-acyltransferase (n-C18:1) (EC 2.3.1.51), encoded by SP305906_RS08220.
- CTP + H+ + 1,2-dioctadec-11-enoyl-sn-glycerol 3-phosphate -> CDP-1,2-dioctadec-11-enoylglycerol + Diphosphate in the cytosol. CDP-diacylglycerol synthetase (n-C18:1) (EC 2.7.7.41), encoded by SP305906_RS10075.
- CDP-1,2-dioctadec-11-enoylglycerol + Glycerol 3-phosphate -> CMP + H+ + Phosphatidylglycerophosphate (dioctadec-11-enoyl, n-C18:1) in the cytosol. Phosphatidylglycerol synthase (n-C18:1) (EC 2.7.8.5), encoded by SP305906_RS10385.
- H2O + Phosphatidylglycerophosphate (dioctadec-11-enoyl, n-C18:1) -> Phosphatidylglycerol (dioctadec-11-enoyl, n-C18:1) + phosphate in the cytosol. phosphatidylglycerol phosphate phosphatase (n-C18:1) (EC 3.1.3.27), encoded by SP305906_RS13705.
- fa4coa,Anteiso-C15:0 CoA Anteisopentadecanoyl-CoA + Glycerol 3-phosphate + H+ -> 1-anteisopentadecanoyl-sn-glycerol 3-phosphate (12-methyl-tetradecanoyl, anteiso-C15) + CoA in the cytosol. anteisopentadecanoyl-glycerol-3-phosphate O-acyltransferase (EC 2.3.1.15), encoded by SP305906_RS09100 and SP305906_RS06010.
- 1-anteisopentadecanoyl-sn-glycerol 3-phosphate (12-methyl-tetradecanoyl, anteiso-C15) + fa4coa,Anteiso-C15:0 CoA Anteisopentadecanoyl-CoA -> CoA + H+ + 1,2-dianteisopentadecanoyl-sn-glycerol 3-phosphate (12-methyl-tetradecanoyl, anteiso-C15) in the cytosol. anteisopentadecanoyl-1-acylglycerol-3-phosphate O-acyltransferase (EC 2.3.1.51), encoded by SP305906_RS08220.
- CTP + H+ + 1,2-dianteisopentadecanoyl-sn-glycerol 3-phosphate (12-methyl-tetradecanoyl, anteiso-C15) -> CDP-1,2-dianteisopentadecanoylglycerol (12-methyl-tetradecanoyl, anteiso-C15) + Diphosphate in the cytosol. anteisopentadecanoyl-phosphatidate cytidylyltransferase (EC 2.7.7.41), encoded by SP305906_RS10075.
- CDP-1,2-dianteisopentadecanoylglycerol (12-methyl-tetradecanoyl, anteiso-C15) + Glycerol 3-phosphate -> CMP + H+ + Phosphatidylglycerophosphate (12-methyl-tetradecanoyl, anteiso-C15) in the cytosol. anteisopentadecanoyl-CDPdiacylglycerolsn-glycerol-3-phosphate 3-phosphatidyltransferase (EC 2.7.8.5), encoded by SP305906_RS10385.
- H2O + Phosphatidylglycerophosphate (12-methyl-tetradecanoyl, anteiso-C15) -> Phosphatidylglycerol (12-methyl-tetradecanoyl, anteiso-C15) + phosphate in the cytosol. anteisopentadecanoyl-Phosphatidylglycerophosphate phosphohydrolase (EC 3.1.3.27), encoded by SP305906_RS13705.
- fa12coa,Anteiso-C17:0 CoA Anteisoheptadecanoyl-CoA + Glycerol 3-phosphate -> 1-anteisoheptadecanoyl-sn-glycerol 3-phosphate (14-methyl-hexadecanoyl, anteiso-C17) + CoA in the cytosol. anteisoheptadecanoyl-glycerol-3-phosphate O-acyltransferase (EC 2.3.1.15), encoded by SP305906_RS06010 and SP305906_RS09100.
- 1-anteisoheptadecanoyl-sn-glycerol 3-phosphate (14-methyl-hexadecanoyl, anteiso-C17) + fa12coa,Anteiso-C17:0 CoA Anteisoheptadecanoyl-CoA -> CoA + 1,2-dianteisoheptadecanoyl-sn-glycerol 3-phosphate (14-methyl-hexadecanoyl, anteiso-C17) in the cytosol. anteisoheptadecanoyl-1-acylglycerol-3-phosphate O-acyltransferase (EC 2.3.1.51), encoded by SP305906_RS08220.
- CTP + H+ + 1,2-dianteisoheptadecanoyl-sn-glycerol 3-phosphate (14-methyl-hexadecanoyl, anteiso-C17) -> CDP-1,2-dianteisoheptadecanoylglycerol (14-methyl-hexadecanoyl, anteiso-C17) + Diphosphate in the cytosol. anteisoheptadecanoyl-phosphatidate cytidylyltransferase (EC 2.7.7.41), encoded by SP305906_RS10075.
- CDP-1,2-dianteisoheptadecanoylglycerol (14-methyl-hexadecanoyl, anteiso-C17) + Glycerol 3-phosphate -> CMP + H+ + Phosphatidylglycerophosphate (14-methyl-hexadecanoyl, anteiso-C17) in the cytosol. anteisoheptadecanoyl-CDPdiacylglycerolsn-glycerol-3-phosphate 3-phosphatidyltransferase (EC 2.7.8.5), encoded by SP305906_RS10385.
- H2O + Phosphatidylglycerophosphate (14-methyl-hexadecanoyl, anteiso-C17) -> Phosphatidylglycerol (14-methyl-hexadecanoyl, anteiso-C17) + phosphate in the cytosol. anteisoheptadecanoyl-Phosphatidylglycerophosphate phosphohydrolase (EC 3.1.3.27), encoded by SP305906_RS13705.
- CDP-1,2-dianteisoheptadecanoylglycerol (14-methyl-hexadecanoyl, anteiso-C17) + L-serine -> CMP + H+ + Phosphatidylserine (14-methyl-hexadecanoyl, anteiso-C17) in the cytosol. anteisoheptadecanoyl-CDPdiacylglycerol-serine O-phosphatidyltransferase (EC 2.7.8.8), no gene assigned.
- H+ + Phosphatidylserine (14-methyl-hexadecanoyl, anteiso-C17) -> CO2 + Phosphatidylethanolamine (14-methyl-hexadecanoyl, anteiso-C17) in the cytosol. anteisoheptadecanoyl-phosphatidylserine decarboxylase (EC 4.1.1.65), no gene assigned.
- H2O + 1,2-dianteisoheptadecanoyl-sn-glycerol 3-phosphate (14-methyl-hexadecanoyl, anteiso-C17) -> 1,2-Dianteisoheptadecanoyl-sn-glycerol + phosphate in the cytosol. anteisoheptadecanoyl-phosphatidic acid phosphatase (EC 3.1.3.4), no gene assigned.
- 1,2-Dianteisoheptadecanoyl-sn-glycerol + UDPglucose <-> H+ + Monoglucosyl-1,2 dianteisoheptadecanoylglycerol + UDP in the cytosol. anteisoheptadecanoyl-UDP-glucosyltransferase (monoglucosyl), no gene assigned.
- Monoglucosyl-1,2 dianteisoheptadecanoylglycerol + UDPglucose <-> Diglucosyl-1,2 dianteisoheptadecanoylglycerol + H+ + UDP in the cytosol. anteisoheptadecanoyl-UDP-glucosyltransferase (diglucosyl), no gene assigned.
- 1,2-Dianteisoheptadecanoyl-sn-glycerol + ATP -> ADP + H+ + 1,2-dianteisoheptadecanoyl-sn-glycerol 3-phosphate (14-methyl-hexadecanoyl, anteiso-C17) in the cytosol. anteisoheptadecanoyl-Diacylglycerol kinase (EC 2.7.1.107), encoded by SP305906_RS12160.
- Glycerol 3-phosphate + H+ + fa1coa,Iso-C14:0 CoA Isotetradecanoyl-CoA -> 1-isotetradecanoyl-sn-glycerol 3-phosphate (12-methyl-tridecanoyl, iso-C14) + CoA in the cytosol. isotetradecanoyl-glycerol-3-phosphate O-acyltransferase (EC 2.3.1.15), encoded by SP305906_RS09100 and SP305906_RS06010.
- 1-isotetradecanoyl-sn-glycerol 3-phosphate (12-methyl-tridecanoyl, iso-C14) + fa1coa,Iso-C14:0 CoA Isotetradecanoyl-CoA -> CoA + H+ + 1,2-diisotetradecanoyl-sn-glycerol 3-phosphate (12-methyl-tridecanoyl, iso-C14) in the cytosol. isotetradecanoyl-1-acylglycerol-3-phosphate O-acyltransferase (EC 2.3.1.51), encoded by SP305906_RS08220.
- CTP + H+ + 1,2-diisotetradecanoyl-sn-glycerol 3-phosphate (12-methyl-tridecanoyl, iso-C14) -> CDP-1,2-diisotetradecanoylglycerol (12-methyl-tridecanoyl, iso-C14) + Diphosphate in the cytosol. isotetradecanoyl-phosphatidate cytidylyltransferase (EC 2.7.7.41), encoded by SP305906_RS10075.
- CDP-1,2-diisotetradecanoylglycerol (12-methyl-tridecanoyl, iso-C14) + Glycerol 3-phosphate -> CMP + H+ + Phosphatidylglycerophosphate (12-methyltridecanoyl, iso-C14) in the cytosol. isotetradecanoyl-CDPdiacylglycerolsn-glycerol-3-phosphate 3-phosphatidyltransferase (EC 2.7.8.5), encoded by SP305906_RS10385.
- H2O + Phosphatidylglycerophosphate (12-methyltridecanoyl, iso-C14) -> Phosphatidylglycerol (12-methyltridecanoyl, iso-C14) + phosphate in the cytosol. isotetradecanoyl-Phosphatidylglycerophosphate phosphohydrolase (EC 3.1.3.27), encoded by SP305906_RS13705.
- Glycerol 3-phosphate + H+ + fa3coa,Iso-C15:0 CoA Isopentadecanoyl-CoA -> 1-isopentadecanoyl-sn-glycerol 3-phosphate (13-methyl-tetradecanoyl, iso-C15) + CoA in the cytosol. isopentadecanoyl-glycerol-3-phosphate O-acyltransferase (EC 2.3.1.15), encoded by SP305906_RS06010 and SP305906_RS09100.
- 1-isopentadecanoyl-sn-glycerol 3-phosphate (13-methyl-tetradecanoyl, iso-C15) + fa3coa,Iso-C15:0 CoA Isopentadecanoyl-CoA -> CoA + H+ + 1,2-diisopentadecanoyl-sn-glycerol 3-phosphate (13-methyl-tetradecanoyl, iso-C15) in the cytosol. isopentadecanoyl-1-acylglycerol-3-phosphate O-acyltransferase (EC 2.3.1.51), encoded by SP305906_RS08220.
- CTP + H+ + 1,2-diisopentadecanoyl-sn-glycerol 3-phosphate (13-methyl-tetradecanoyl, iso-C15) -> CDP-1,2-diisopentadecanoylglycerol (13-methyl-tetradecanoyl, iso-C15) + Diphosphate in the cytosol. isopentadecanoyl-phosphatidate cytidylyltransferase (EC 2.7.7.41), encoded by SP305906_RS10075.
- CDP-1,2-diisopentadecanoylglycerol (13-methyl-tetradecanoyl, iso-C15) + Glycerol 3-phosphate -> CMP + H+ + Phosphatidylglycerophosphate (13-methyltetradecanoyl, iso-C15) in the cytosol. isopentadecanoyl-CDPdiacylglycerolsn-glycerol-3-phosphate 3-phosphatidyltransferase (EC 2.7.8.5), encoded by SP305906_RS10385.
- H2O + Phosphatidylglycerophosphate (13-methyltetradecanoyl, iso-C15) -> Phosphatidylglycerol (13-methyltetradecanoyl, iso-C15) + phosphate in the cytosol. isopentadecanoyl-Phosphatidylglycerophosphate phosphohydrolase (EC 3.1.3.27), encoded by SP305906_RS13705.
- Glycerol 3-phosphate + H+ + fa6coa,Iso-C16:0 CoA Isohexadecanoyl-CoA -> 1-isohexadecanoyl-sn-glycerol 3-phosphate (14-methyl-pentadecanoyl, iso-C16) + CoA in the cytosol. isohexadecanoyl-glycerol-3-phosphate O-acyltransferase (EC 2.3.1.15), encoded by SP305906_RS09100 and SP305906_RS06010.
- 1-isohexadecanoyl-sn-glycerol 3-phosphate (14-methyl-pentadecanoyl, iso-C16) + fa6coa,Iso-C16:0 CoA Isohexadecanoyl-CoA -> CoA + H+ + 1,2-diisohexadecanoyl-sn-glycerol 3-phosphate (14-methyl-pentadecanoyl, iso-C16) in the cytosol. isohexadecanoyl-1-acylglycerol-3-phosphate O-acyltransferase (EC 2.3.1.51), encoded by SP305906_RS08220.
- CTP + H+ + 1,2-diisohexadecanoyl-sn-glycerol 3-phosphate (14-methyl-pentadecanoyl, iso-C16) -> CDP-1,2-diisohexadecanoylglycerol (14-methyl-pentadecanoyl, iso-C16) + Diphosphate in the cytosol. isohexadecanoyl-phosphatidate cytidylyltransferase (EC 2.7.7.41), encoded by SP305906_RS10075.
- CDP-1,2-diisohexadecanoylglycerol (14-methyl-pentadecanoyl, iso-C16) + Glycerol 3-phosphate -> CMP + H+ + Phosphatidylglycerophosphate (14-methylpentadecanoyl, iso-C16) in the cytosol. isohexadecanoyl-CDPdiacylglycerolsn-glycerol-3-phosphate 3-phosphatidyltransferase (EC 2.7.8.5), encoded by SP305906_RS10385.
- H2O + Phosphatidylglycerophosphate (14-methylpentadecanoyl, iso-C16) -> Phosphatidylglycerol (14-methylpentadecanoyl, iso-C16) + phosphate in the cytosol. isohexadecanoyl-Phosphatidylglycerophosphate phosphohydrolase (EC 3.1.3.27), encoded by SP305906_RS13705.
- Glycerol 3-phosphate + fa11coa, Iso-C17:0 CoA Isoheptadecanoyl-CoA -> 1-isoheptadecanoyl-sn-glycerol 3-phosphate (15-methyl-hexadecanoyl, iso-C17) + CoA in the cytosol. isoheptadecanoyl-glycerol-3-phosphate O-acyltransferase (EC 2.3.1.15), encoded by SP305906_RS09100 and SP305906_RS06010.
- 1-isoheptadecanoyl-sn-glycerol 3-phosphate (15-methyl-hexadecanoyl, iso-C17) + fa11coa, Iso-C17:0 CoA Isoheptadecanoyl-CoA -> CoA + 1,2-diisoheptadecanoyl-sn-glycerol 3-phosphate (15-methyl-hexadecanoyl, iso-C17) in the cytosol. isoheptadecanoyl-1-acylglycerol-3-phosphate O-acyltransferase (EC 2.3.1.51), encoded by SP305906_RS08220.
- CTP + H+ + 1,2-diisoheptadecanoyl-sn-glycerol 3-phosphate (15-methyl-hexadecanoyl, iso-C17) -> CDP-1,2-diisoheptadecanoylglycerol (15-methyl-hexadecanoyl, iso-C17) + Diphosphate in the cytosol. isoheptadecanoyl-phosphatidate cytidylyltransferase (EC 2.7.7.41), encoded by SP305906_RS10075.
- CDP-1,2-diisoheptadecanoylglycerol (15-methyl-hexadecanoyl, iso-C17) + Glycerol 3-phosphate -> CMP + H+ + Phosphatidylglycerophosphate (15-methyl-hexadecanoyl, iso-C17) in the cytosol. isoheptadecanoyl-CDPdiacylglycerolsn-glycerol-3-phosphate 3-phosphatidyltransferase (EC 2.7.8.5), encoded by SP305906_RS10385.
- H2O + Phosphatidylglycerophosphate (15-methyl-hexadecanoyl, iso-C17) -> Phosphatidylglycerol (15-methyl-hexadecanoyl, iso-C17) + phosphate in the cytosol. isoheptadecanoyl-Phosphatidylglycerophosphate phosphohydrolase (EC 3.1.3.27), encoded by SP305906_RS13705.
- CDP-1,2-diisoheptadecanoylglycerol (15-methyl-hexadecanoyl, iso-C17) + L-serine -> CMP + H+ + Phosphatidylserine (15-methyl-hexadecanoyl, iso-C17) in the cytosol. isoheptadecanoyl-CDPdiacylglycerol-serine O-phosphatidyltransferase (EC 2.7.8.8), no gene assigned.
- H+ + Phosphatidylserine (15-methyl-hexadecanoyl, iso-C17) -> CO2 + Phosphatidylethanolamine (15-methyl-hexadecanoyl, iso-C17) in the cytosol. isoheptadecanoyl-phosphatidylserine decarboxylase (EC 4.1.1.65), no gene assigned.
- H2O + 1,2-diisoheptadecanoyl-sn-glycerol 3-phosphate (15-methyl-hexadecanoyl, iso-C17) -> 1,2-Diisoheptadecanoyl-sn-glycerol + phosphate in the cytosol. isoheptadecanoyl-phosphatidic acid phosphatase (EC 3.1.3.4), no gene assigned.
- 1,2-Diisoheptadecanoyl-sn-glycerol + ATP -> ADP + H+ + 1,2-diisoheptadecanoyl-sn-glycerol 3-phosphate (15-methyl-hexadecanoyl, iso-C17) in the cytosol. isoheptadecanoyl-Diacylglycerol kinase (EC 2.7.1.107), encoded by SP305906_RS12160.
- CTP + Glycerol 3-phosphate + H+ -> CDPglycerol + Diphosphate in the cytosol. glycerol-3-phosphate cytidylyltransferase (EC 2.7.7.39), no gene assigned.
- Glycerol 3-phosphate + NAD+ <-> Dihydroxyacetone phosphate + H+ + NADH in the cytosol. Glycerol-3-Phosphate Dehydrogenase (NAD) (EC 1.1.1.94), encoded by SP305906_RS11015.
- Glycerol 3-phosphate + NADP+ -> Dihydroxyacetone phosphate + H+ + NADPH in the cytosol. glycerol-3-phosphate dehydrogenase (NADP) (EC 1.1.1.94), encoded by SP305906_RS11015.
- Glycerol 3-phosphate + O2 -> Dihydroxyacetone phosphate + Hydrogen peroxide in the cytosol. glycerol 3 phosphate oxidase (EC 1.1.3.21), encoded by SP305906_RS10590.
- 1,2-Diacyl-sn-glycerol (didodecanoyl, n-C12:0) + ATP -> ADP + H+ + 1,2-didodecanoyl-sn-glycerol 3-phosphate in the cytosol. diacylglycerol kinase (n-C12:0) (EC 2.7.1.107), encoded by SP305906_RS12160.
- 1,2-Diacyl-sn-glycerol (ditetradecanoyl, n-C14:0) + ATP -> ADP + H+ + 1,2-ditetradecanoyl-sn-glycerol 3-phosphate in the cytosol. diacylglycerol kinase (n-C14:0) (EC 2.7.1.107), encoded by SP305906_RS12160.
- 1,2-Diacyl-sn-glycerol (ditetradec-7-enoyl, n-C14:1) + ATP -> ADP + H+ + 1,2-ditetradec-7-enoyl-sn-glycerol 3-phosphate in the cytosol. diacylglycerol kinase (n-C14:1) (EC 2.7.1.107), encoded by SP305906_RS12160.
- 1,2-Diacyl-sn-glycerol (dihexadecanoyl, n-C16:0) + ATP -> ADP + H+ + 1,2-dihexadecanoyl-sn-glycerol 3-phosphate in the cytosol. diacylglycerol kinase (n-C16:0) (EC 2.7.1.107), encoded by SP305906_RS12160.
- 1,2-Diacyl-sn-glycerol (dihexadec-9-enoyl, n-C16:1) + ATP -> ADP + H+ + 1,2-dihexadec-9-enoyl-sn-glycerol 3-phosphate in the cytosol. diacylglycerol kinase (n-C16:1) (EC 2.7.1.107), encoded by SP305906_RS12160.
- 1,2-Diacyl-sn-glycerol (dioctadec-11-enoyl, n-C18:1) + ATP -> ADP + H+ + 1,2-dioctadec-11-enoyl-sn-glycerol 3-phosphate in the cytosol. diacylglycerol kinase (n-C18:1) (EC 2.7.1.107), encoded by SP305906_RS12160.
- sn-Glycero-3-phosphocholine + H2O -> Choline + Glycerol 3-phosphate + H+ in the cytosol. Glycerophosphodiester Phosphodiesterase (Glycerophosphocholine) (EC 3.1.4.2, 3.1.4.46), encoded by SP305906_RS12285.
- sn-Glycero-3-phosphoethanolamine + H2O -> Ethanolamine + Glycerol 3-phosphate + H+ in the cytosol. Glycerophosphodiester phosphodiesterase (Glycerophosphoethanolamine) (EC 3.1.4.46), encoded by SP305906_RS12285.
- Glycerophosphoglycerol + H2O -> Glycerol 3-phosphate + Glycerol + H+ in the cytosol. Glycerophosphodiester phosphodiesterase (Glycerophosphoglycerol) (EC 3.1.4.46), encoded by SP305906_RS12285.
- 1,2-Dianteisopentadecanoyl-sn-glycerol + ATP -> ADP + H+ + 1,2-dianteisopentadecanoyl-sn-glycerol 3-phosphate (12-methyl-tetradecanoyl, anteiso-C15) in the cytosol. anteisopentadecanoyl-Diacylglycerol kinase (EC 2.7.1.107), encoded by SP305906_RS12160.
- 1,2-Diisohexadecanoyl-sn-glycerol + ATP -> ADP + H+ + 1,2-diisohexadecanoyl-sn-glycerol 3-phosphate (14-methyl-pentadecanoyl, iso-C16) in the cytosol. isohexadecanoyl-Diacylglycerol kinase (EC 2.7.1.107), encoded by SP305906_RS12160.
- 1,2-Diisopentadecanoyl-sn-glycerol + ATP -> ADP + H+ + 1,2-diisopentadecanoyl-sn-glycerol 3-phosphate (13-methyl-tetradecanoyl, iso-C15) in the cytosol. isopentadecanoyl-Diacylglycerol kinase (EC 2.7.1.107), encoded by SP305906_RS12160.
- 1,2-Diisotetradecanoyl-sn-glycerol + ATP -> ADP + H+ + 1,2-diisotetradecanoyl-sn-glycerol 3-phosphate (12-methyl-tridecanoyl, iso-C14) in the cytosol. isotetradecanoyl-Diacylglycerol kinase (EC 2.7.1.107), encoded by SP305906_RS12160.